Starch and sucrose metabolism in Leuconostoc citreum LBAE C10
Subsystem of AGORA2 Leuconostoc citreum LBAE C10, a genome-scale metabolic model of Leuconostoc citreum LBAE C10, version 2.01. It holds 13 reactions and 7 genes.
Reactions are grouped by the subsystem they have in other AGORA2 strains.

1. Maltodextrin glucosidase (dextrin), EC 3.2.1.20
   Dextrin + 5 H2O -> 6 D-glucose  (cytoplasm)
   Genes: LEUCOC10_RS01845 or LEUCOC10_RS01855 or LEUCOC10_RS09245 or LEUCOC10_RS04760

2. Maltose phosphorylase, EC 2.4.1.8
   Maltose + phosphate <-> beta D-Glucose 1-phosphate + D-glucose  (cytoplasm)
   Genes: (LEUCOC10_RS01870 or LEUCOC10_RS09310) and (LEUCOC10_RS01870 or LEUCOC10_RS09310)

3. alpha,alpha-Trehalose:orthophosphate beta-D-glucosyltransferase, EC 2.4.1.64
   phosphate + Trehalose <-> beta D-Glucose 1-phosphate + D-glucose  (cytoplasm)
   Genes: (LEUCOC10_RS09310 or LEUCOC10_RS01870) and (LEUCOC10_RS01870 or LEUCOC10_RS09310)

4. beta-fructofuranosidase, EC 3.2.1.26
   H2O + Sucrose 6-phosphate -> D-Fructose + D-Glucose 6-phosphate  (cytoplasm)

5. trehalose 6-phosphate:phosphate b-D-glucosyltransferase, EC 2.4.1.216
   phosphate + alpha,alpha-Trehalose 6-phosphate <-> D-Glucose 1-phosphate + D-Glucose 6-phosphate  (cytoplasm)
   Genes: LEUCOC10_RS04595

6. Isomaltose 6-alpha-D-glucanohydrolase, EC 3.2.1.10
   H2O + Isomaltose, Brachiose -> 2 D-glucose  (cytoplasm)
   Genes: LEUCOC10_RS04760 or LEUCOC10_RS01845 or LEUCOC10_RS09245 or LEUCOC10_RS01855

7. maltose-6-phosphate hydrolase, EC 3.2.1.122
   H2O + Maltose 6-phosphate -> D-Glucose 6-phosphate + D-glucose  (cytoplasm)

8. Maltodextrin glucosidase (maltoheptaose), EC 3.2.1.1
   H2O + maltoheptaose -> D-glucose + Maltohexaose  (cytoplasm)
   Genes: LEUCOC10_RS01845 or LEUCOC10_RS01855 or LEUCOC10_RS09245 or LEUCOC10_RS04760

9. Maltodextrin glucosidase (maltohexaose), EC 3.2.1.1
   H2O + Maltohexaose -> D-glucose + maltopentaose  (cytoplasm)
   Genes: LEUCOC10_RS01845 or LEUCOC10_RS09245 or LEUCOC10_RS01855 or LEUCOC10_RS04760

10. Maltodextrin glucosidase (maltopentaose), EC 3.2.1.1
   H2O + maltopentaose -> D-glucose + Maltotetraose  (cytoplasm)
   Genes: LEUCOC10_RS09245 or LEUCOC10_RS01855 or LEUCOC10_RS01845 or LEUCOC10_RS04760

11. Maltodextrin glucosidase (maltotetraose), EC 3.2.1.1
   H2O + Maltotetraose -> D-glucose + maltotriose  (cytoplasm)
   Genes: LEUCOC10_RS01845 or LEUCOC10_RS09245 or LEUCOC10_RS01855 or LEUCOC10_RS04760

12. Maltodextrin Glucosidase (Maltotriose), EC 3.2.1.20
   H2O + maltotriose -> D-glucose + Maltose  (cytoplasm)
   Genes: LEUCOC10_RS01855 or LEUCOC10_RS09245 or LEUCOC10_RS01845 or LEUCOC10_RS04760

13. Alpha-Glucosidase, EC 3.2.1.20
   H2O + Maltose -> 2 D-glucose  (cytoplasm)
   Genes: LEUCOC10_RS01845 or LEUCOC10_RS09245 or LEUCOC10_RS01855 or LEUCOC10_RS04760